palmitate biosynthesis I (type I fatty acid synthase) in an organism or community that the file does not name
Subsystem of R_gnavus (DriesClose/Validation-PaRMMoSaHN), a genome-scale metabolic model of an organism or community that the file does not name. It holds 40 reactions and 11 genes.

reaction | equation | compartment | EC | gene rule | PMID
rxn05322_c0: Butyryl-[acyl-carrier protein]:malonyl-CoA C-acyltransferase(decarboxylating, oxoacyl- and enoyl-reducing) | H+ + NADH + But-2-enoyl-[acyl-carrier protein] -> NAD + Butyryl-ACP | cytosol | 1.3.1.9 | BPNJPA_01110 or BPNJPA_01115 or BPNJPA_01120 or BPNJPA_11620 or BPNJPA_12685 | -
rxn05346_c0: butyryl-[acyl-carrier protein]:malonyl-[acyl-carrier-protein] C-acyltransferase (decarboxylating) | H+ + Butyryl-ACP + Malonyl-acyl-carrierprotein- -> CO2 + 3-Oxohexanoyl-[acp] + ACP | cytosol | 2.3.1.179, 2.3.1.41 | BPNJPA_01105 or BPNJPA_01110 or BPNJPA_01115 or BPNJPA_01130 or BPNJPA_11620 or BPNJPA_12685 | -
rxn05337_c0: (3R)-3-Hydroxyhexanoyl-[acyl-carrier-protein]:NADP+ oxidoreductase | NADP + D-3-Hydroxyhexanoyl-[acp] <-> H+ + NADPH + 3-Oxohexanoyl-[acp] | cytosol | 2.3.1.85, 2.3.1.86 | BPNJPA_01110 or BPNJPA_01115 or BPNJPA_11620 or BPNJPA_12635 or BPNJPA_12685 | -
rxn05349_c0: acetyl-CoA:[acyl-carrier-protein] S-acetyltransferase | Acetyl-CoA + ACP <-> CoA + Acetyl-ACP | cytosol | 2.3.1.180 | BPNJPA_01110 or BPNJPA_01115 or BPNJPA_01130 or BPNJPA_11620 or BPNJPA_12685 | -
rxn05347_c0: Acyl-[acyl-carrier-protein]:malonyl-[acyl-carrier-protein] C-acyltransferase (decarboxylating) | H+ + Malonyl-acyl-carrierprotein- + Acetyl-ACP -> CO2 + Acetoacetyl-ACP + ACP | cytosol | 2.3.1.179, 2.3.1.41 | BPNJPA_01105 or BPNJPA_01110 or BPNJPA_01115 or BPNJPA_01130 or BPNJPA_11620 or BPNJPA_12685 | -
rxn05339_c0: (3R)-3-Hydroxybutanoyl-[acyl-carrier protein]:NADP+ oxidoreductase | NADP + (R)-3-Hydroxybutanoyl-[acyl-carrier protein] <-> H+ + NADPH + Acetoacetyl-ACP | cytosol | 2.3.1.85, 2.3.1.86 | BPNJPA_01110 or BPNJPA_01115 or BPNJPA_11620 or BPNJPA_12635 or BPNJPA_12685 | -
rxn05465_c0: Malonyl-CoA:[acyl-carrier-protein] S-malonyltransferase | Malonyl-CoA + ACP -> CoA + Malonyl-acyl-carrierprotein- | cytosol | 2.3.1.85, 2.3.1.86 | BPNJPA_01110 or BPNJPA_01115 or BPNJPA_11620 or BPNJPA_12685 | -
rxn05343_c0: Octanoyl-[acyl-carrier protein]:malonyl-[acyl-carrier-protein] C-acyltransferase (decarboxylating) | H+ + Octanoyl-ACP + Malonyl-acyl-carrierprotein- -> CO2 + 3-oxodecanoyl-acp + ACP | cytosol | 2.3.1.179, 2.3.1.41 | BPNJPA_01105 or BPNJPA_01110 or BPNJPA_01115 or BPNJPA_01130 or BPNJPA_11620 or BPNJPA_12685 | -
rxn05338_c0: (3R)-3-Hydroxydecanoyl-[acyl-carrier-protein]:NADP+ oxidoreductase | H+ + NADPH + 3-oxodecanoyl-acp -> NADP + (R)-3-Hydroxydecanoyl-[acyl-carrier protein] | cytosol | 2.3.1.85, 2.3.1.86 | BPNJPA_01110 or BPNJPA_01115 or BPNJPA_11620 or BPNJPA_12635 or BPNJPA_12685 | -
rxn05333_c0: (3R)-3-Hydroxybutanoyl-[acyl-carrier-protein] hydro-lyase | (R)-3-Hydroxydecanoyl-[acyl-carrier protein] <-> H2O + (2E)-Decenoyl-[acp] | cytosol | 2.3.1.85, 2.3.1.86 | BPNJPA_01095 or BPNJPA_01110 or BPNJPA_01115 or BPNJPA_11620 or BPNJPA_12685 | -
rxn05327_c0: Decanoyl-[acyl-carrier protein]:malonyl-CoA C-acyltransferase(decarboxylating, oxoacyl- and enoyl-reducing) | H+ + NADH + (2E)-Decenoyl-[acp] -> NAD + Decanoyl-ACP | cytosol | 1.3.1.9 | BPNJPA_01110 or BPNJPA_01115 or BPNJPA_01120 or BPNJPA_11620 or BPNJPA_12685 | -
rxn05348_c0: Decanoyl-[acyl-carrier protein]:malonyl-[acyl-carrier-protein] C-acyltransferase (decarboxylating) | H+ + Decanoyl-ACP + Malonyl-acyl-carrierprotein- -> CO2 + 3-oxododecanoyl-acp + ACP | cytosol | 2.3.1.179, 2.3.1.41 | BPNJPA_01105 or BPNJPA_01110 or BPNJPA_01115 or BPNJPA_01130 or BPNJPA_11620 or BPNJPA_12685 | -
rxn05340_c0: (3R)-3-Hydroxydodecanoyl-[acyl-carrier-protein]:NADP+ oxidoreductase | NADP + D-3-Hydroxydodecanoyl-[acp] <-> H+ + NADPH + 3-oxododecanoyl-acp | cytosol | 2.3.1.85, 2.3.1.86 | BPNJPA_01110 or BPNJPA_01115 or BPNJPA_11620 or BPNJPA_12635 or BPNJPA_12685 | -
rxn08433_c0: fatty-acyl-ACP hydrolase | H2O + Decanoyl-ACP -> H+ + ACP + Decanoate | cytosol | 3.1.2.14 | - | -
rxn05356_c0: Decanoyl-[acyl-carrier protein]:malonyl-CoA C-acyltransferase(decarboxylating, oxoacyl- and enoyl-reducing and thioester-hydrolysing) | H+ + NADPH + (2E)-Decenoyl-[acp] -> NADP + Decanoyl-ACP | cytosol | 2.3.1.86, 2.3.1.85 | BPNJPA_01110 or BPNJPA_11620 or BPNJPA_12685 | -
rxn05344_c0: Tetradecanoyl-[acyl-carrier protein]:malonyl-[acyl-carrier-protein] C-acyltransferase (decarboxylating) | H+ + Myristoyl-ACP + Malonyl-acyl-carrierprotein- -> CO2 + 3-oxohexadecanoyl-acp + ACP | cytosol | 2.3.1.179, 2.3.1.41 | BPNJPA_01105 or BPNJPA_01110 or BPNJPA_01115 or BPNJPA_01130 or BPNJPA_11620 or BPNJPA_12685 | -
rxn05336_c0: (3R)-3-Hydroxypalmitoyl-[acyl-carrier-protein]:NADP+ oxidoreductase | NADP + R-3-hydroxypalmitoyl-acyl-carrierprotein- <-> H+ + NADPH + 3-oxohexadecanoyl-acp | cytosol | 2.3.1.85, 2.3.1.86 | BPNJPA_01110 or BPNJPA_01115 or BPNJPA_11620 or BPNJPA_12635 or BPNJPA_12685 | -
rxn05345_c0: dodecanoyl-[acyl-carrier-protein]:malonyl-[acyl-carrier-protein] C-acyltransferase (decarboxylating) | H+ + Dodecanoyl-ACP + Malonyl-acyl-carrierprotein- -> CO2 + 3-oxotetradecanoyl-acp + ACP | cytosol | 2.3.1.179, 2.3.1.41 | BPNJPA_01105 or BPNJPA_01110 or BPNJPA_01115 or BPNJPA_01130 or BPNJPA_11620 or BPNJPA_12685 | -
rxn05342_c0: (3R)-3-Hydroxytetradecanoyl-[acyl-carrier-protein]:NADP+ oxidoreductase | NADP + HMA <-> H+ + NADPH + 3-oxotetradecanoyl-acp | cytosol | 2.3.1.85, 2.3.1.86 | BPNJPA_01110 or BPNJPA_01115 or BPNJPA_11620 or BPNJPA_12635 or BPNJPA_12685 | -
rxn05350_c0: hexanoyl-[acyl-carrier protein]:malonyl-[acyl-carrier-protein] C-acyltransferase (decarboxylating) | H+ + Hexanoyl-ACP + Malonyl-acyl-carrierprotein- -> CO2 + 3-oxooctanoyl-acp + ACP | cytosol | 2.3.1.179, 2.3.1.41 | BPNJPA_01105 or BPNJPA_01110 or BPNJPA_01115 or BPNJPA_01130 or BPNJPA_11620 or BPNJPA_12685 | -
rxn05341_c0: (3R)-3-Hydroxyoctanoyl-[acyl-carrier-protein]:NADP+ oxidoreductase | NADP + (R)-3-Hydroxyoctanoyl-[acyl-carrier protein] <-> H+ + NADPH + 3-oxooctanoyl-acp | cytosol | 2.3.1.85, 2.3.1.86 | BPNJPA_01110 or BPNJPA_01115 or BPNJPA_11620 or BPNJPA_12635 or BPNJPA_12685 | -
rxn05324_c0: Dodecanoyl-[acyl-carrier protein]:malonyl-CoA C-acyltransferase(decarboxylating, oxoacyl- and enoyl-reducing) | H+ + NADH + (2E)-Dodecenoyl-[acp] -> NAD + Dodecanoyl-ACP | cytosol | 1.3.1.9 | BPNJPA_01110 or BPNJPA_01115 or BPNJPA_01120 or BPNJPA_11620 or BPNJPA_12685 | -
rxn06556_c0: Dodecanoyl-[acyl-carrier-protein] hydrolase | H2O + Dodecanoyl-ACP -> H+ + ACP + ddca | cytosol | 3.1.2.21 | BPNJPA_05300 or BPNJPA_12740 | -
rxn05330_c0: (3R)-3-Hydroxybutanoyl-[acyl-carrier-protein] hydro-lyase | D-3-Hydroxyhexanoyl-[acp] <-> H2O + (2E)-Hexenoyl-[acp] | cytosol | 2.3.1.85, 2.3.1.86 | BPNJPA_01095 or BPNJPA_01110 or BPNJPA_01115 or BPNJPA_11620 or BPNJPA_12685 | -
rxn05326_c0: Hexanoyl-[acyl-carrier protein]:malonyl-CoA C-acyltransferase(decarboxylating, oxoacyl- and enoyl-reducing) | H+ + NADH + (2E)-Hexenoyl-[acp] -> NAD + Hexanoyl-ACP | cytosol | 1.3.1.9 | BPNJPA_01110 or BPNJPA_01115 or BPNJPA_01120 or BPNJPA_11620 or BPNJPA_12685 | -
rxn05357_c0: Hexanoyl-[acyl-carrier protein]:oxoacyl- and enoyl-reducing and thioester-hydrolysing) | H+ + NADPH + (2E)-Hexenoyl-[acp] -> NADP + Hexanoyl-ACP | cytosol | 2.3.1.86, 2.3.1.85 | BPNJPA_01110 or BPNJPA_01120 or BPNJPA_11620 or BPNJPA_12685 | -
rxn05332_c0: (3R)-3-Hydroxypalmitoyl-[acyl-carrier-protein] hydro-lyase | R-3-hydroxypalmitoyl-acyl-carrierprotein- <-> H2O + (2E)-Hexadecenoyl-[acp] | cytosol | 2.3.1.85, 2.3.1.86 | BPNJPA_01095 or BPNJPA_01110 or BPNJPA_01115 or BPNJPA_11620 or BPNJPA_12685 | -
rxn05328_c0: Hexadecanoyl-[acyl-carrier protein]:malonyl-CoA C-acyltransferase(decarboxylating, oxoacyl- and enoyl-reducing) | H+ + NADH + (2E)-Hexadecenoyl-[acp] -> NAD + hexadecanoyl-acp | cytosol | 1.3.1.9 | BPNJPA_01110 or BPNJPA_01115 or BPNJPA_01120 or BPNJPA_11620 or BPNJPA_12685 | -
rxn05354_c0: Hexadecanoyl-[acyl-carrier protein:malonyl-CoA C-acyltransferase(decarboxylating, oxoacyl- and enoyl-reducing and thioester-hydrolysing) | H+ + NADPH + (2E)-Hexadecenoyl-[acp] -> NADP + hexadecanoyl-acp | cytosol | 2.3.1.86, 2.3.1.85 | BPNJPA_01110 or BPNJPA_11620 or BPNJPA_12685 | -
rxn05334_c0: (3R)-3-Hydroxybutanoyl-[acyl-carrier-protein] hydro-lyase | (R)-3-Hydroxyoctanoyl-[acyl-carrier protein] -> H2O + (2E)-Octenoyl-[acp] | cytosol | 2.3.1.85, 2.3.1.86 | BPNJPA_01095 or BPNJPA_01110 or BPNJPA_01115 or BPNJPA_11620 or BPNJPA_12685 | -
rxn05325_c0: Octanoyl-[acyl-carrier protein]:malonyl-CoA C-acyltransferase(decarboxylating, oxoacyl- and enoyl-reducing) | H+ + NADH + (2E)-Octenoyl-[acp] -> NAD + Octanoyl-ACP | cytosol | 1.3.1.9 | BPNJPA_01110 or BPNJPA_01115 or BPNJPA_01120 or BPNJPA_11620 or BPNJPA_12685 | -
rxn08438_c0: fatty-acyl-ACP hydrolase | H2O + Octanoyl-ACP -> H+ + ACP + octanoate | cytosol | 3.1.2.14 | - | -
rxn05352_c0: Octanoyl-[acyl-carrier protein]:malonyl-CoA C-acyltransferase(decarboxylating, oxoacyl- and enoyl-reducing and thioester-hydrolysing) | H+ + NADPH + (2E)-Octenoyl-[acp] -> NADP + Octanoyl-ACP | cytosol | 2.3.1.86, 2.3.1.85 | BPNJPA_01110 or BPNJPA_01120 or BPNJPA_11620 or BPNJPA_12685 | -
rxn05335_c0: (3R)-3-Hydroxypalmitoyl-[acyl-carrier-protein] hydro-lyase | HMA <-> H2O + (2E)-Tetradecenoyl-[acp] | cytosol | 2.3.1.85, 2.3.1.86 | BPNJPA_01095 or BPNJPA_01110 or BPNJPA_01115 or BPNJPA_11620 or BPNJPA_12685 | -
rxn05323_c0: Tetradecanoyl-[acyl-carrier protein]:malonyl-CoA C-acyltransferase(decarboxylating, oxoacyl- and enoyl-reducing) | H+ + NADH + (2E)-Tetradecenoyl-[acp] -> NAD + Myristoyl-ACP | cytosol | 1.3.1.9 | BPNJPA_01110 or BPNJPA_01115 or BPNJPA_01120 or BPNJPA_11620 or BPNJPA_12685 | -
rxn08434_c0: fatty-acyl-ACP hydrolase | H2O + Myristoyl-ACP -> H+ + ACP + Myristic acid | cytosol | 3.1.2.14 | - | -
rxn05351_c0: Tetradecanoyl-[acyl-carrier protein]:malonyl-CoA C-acyltransferase(decarboxylating, oxoacyl- and enoyl-reducing and thioester-hydrolysing) | H+ + NADPH + (2E)-Tetradecenoyl-[acp] -> NADP + Myristoyl-ACP | cytosol | 2.3.1.86, 2.3.1.85 | BPNJPA_01110 or BPNJPA_11620 or BPNJPA_12685 | -
rxn05355_c0: Dodecanoyl-[acyl-carrier protein]: malonyl-CoA C-acyltransferase(decarboxylating, oxoacyl- and enoyl-reducing and thioester-hydrolysing) | H+ + NADPH + (2E)-Dodecenoyl-[acp] -> NADP + Dodecanoyl-ACP | cytosol | 2.3.1.86, 2.3.1.85 | BPNJPA_01110 or BPNJPA_01120 or BPNJPA_11620 or BPNJPA_12685 | -
rxn09456_c0: fatty-acyl-ACP hydrolase | H2O + Octadecanoyl-ACP -> H+ + ACP + ocdca | cytosol | 3.1.2.14 | - | -
rxn34724_c0: RXN-9548 | H2O + Stearoyl-[acyl-carrier protein] -> H+ + ACP + ocdca | cytosol | 3.1.2.14 | - | -

Genes: BPNJPA_01110, BPNJPA_01115, BPNJPA_01120, BPNJPA_11620, BPNJPA_12685, BPNJPA_01095, BPNJPA_12635, BPNJPA_01105, BPNJPA_01130, BPNJPA_05300, BPNJPA_12740